Organism: Mus musculus
Category: Metabolic
Propagated by homology from PW043434

Summary:
A triglyceride (TG, triacylglycerol, TAG, or triacylglyceride) is an ester derived from glycerol and three fatty acids. Triglycerides are the main constituents of body fat in humans and other animals, as well as vegetable fat. They are also present in the blood to enable the bidirectional transference of adipose fat and blood glucose from the liver, and are a major component of human skin oils (Wikipedia). De novo biosynthesis of triglycerides is also known as the phosphatidic acid pathway, and it is mainly associated with the liver and adipose tissue. All membrane-localized enzymes are coloured dark green in the image. First, dihydroxyacetone phosphate (or glycerone phosphate) from glycolysis is used by the cytosolic enzyme glycerol-3-phosphate dehydrogenase [NAD(+)] to synthesize sn-glycerol 3-phosphate. Second, the mitochondrial outer membrane enzyme glycerol-3-phosphate acyltransferase esterifies an acyl-group to the sn-1 position of sn-glycerol 3-phosphate to form 1-acyl-sn-glycerol 3-phosphate (lysophosphatidic acid or LPA). The next three steps are localized to the endoplasmic reticulum membrane. The enzyme 1-acyl-sn-glycerol-3-phosphate acyltransferase converts LPA into phosphatidic acid (1,2-diacyl-sn-glycerol 3-phosphate) by esterifying an acyl-group to the sn-2 position of the glycerol backbone. Next, magnesium-dependent phosphatidate phosphatase catalyzes the conversion of phosphatidic acid into diacylglycerol. Last, the enzyme diacylglycerol O-acyltransferase synthesizes triacylglycerol from diacylglycerol and a fatty acyl-CoA.

Reactions and transport:
1. NADH + Dihydroxyacetone phosphate + Hydrogen Ion => NAD + Glycerol 3-phosphate; enzyme: Glycerol-3-phosphate dehydrogenase [NAD(+)], cytoplasmic (Gpd1)
2. Isotetracosanoyl-CoA + Glycerol 3-phosphate => Coenzyme A + LPA(i-24:0/0:0); enzyme: Glycerol-3-phosphate acyltransferase 1, mitochondrial (Gpam)
3. Transport: LPA(i-24:0/0:0) [Mitochondrial Outer Membrane] => LPA(i-24:0/0:0) [Endoplasmic Reticulum Membrane]
4. Tridecanoyl-CoA + LPA(i-24:0/0:0) => Coenzyme A + PA(i-24:0/13:0); enzyme: 1-acyl-sn-glycerol-3-phosphate acyltransferase beta (Agpat2)
5. Water + PA(i-24:0/13:0) => Phosphate + DG(i-24:0/13:0/0:0); enzyme: Phosphatidate phosphatase LPIN1 (Lpin1)
6. Isohexadecanoyl-CoA + DG(i-24:0/13:0/0:0) => Coenzyme A + TG(i-24:0/13:0/i-16:0); enzyme: Diacylglycerol O-acyltransferase 1 (Dgat1)

Linked pathways:
Glycolysis via Dihydroxyacetone phosphate

Proteins:
Diacylglycerol O-acyltransferase 1 (Dgat1, Q9Z2A7); Glycerol-3-phosphate acyltransferase 1, mitochondrial (Gpam, Q61586); Phosphatidate phosphatase LPIN1 (Lpin1, Q91ZP3); 1-acyl-sn-glycerol-3-phosphate acyltransferase beta (Agpat2, Q8K3K7); Glycerol-3-phosphate dehydrogenase [NAD(+)], cytoplasmic (Gpd1, P13707)

Metabolites:
Coenzyme A; DG(i-24:0/13:0/0:0); Dihydroxyacetone phosphate; Glycerol 3-phosphate; Hydrogen Ion; Isohexadecanoyl-CoA; Isotetracosanoyl-CoA; LPA(i-24:0/0:0); NAD; NADH; PA(i-24:0/13:0); Phosphate; TG(i-24:0/13:0/i-16:0); Tridecanoyl-CoA; Water

References:
PMID 8944226

Pathway: De Novo Triacylglycerol Biosynthesis TG(i-24:0/13:0/i-16:0) (SMP0104402, PW105442)